Model Exported from COBRA Toolbox (emilpaulitz/PCM): MetaCyc:L-methionine biosynthesis II
Organism: an organism or community that the file does not name
4 reactions and 2 genes.

reaction | equation | compartment | EC | gene rule | PMID
R04405: 5-Methyltetrahydropteroyltri-L-glutamate:L-homocysteine S-methyltransferase | Homocysteine + 5-Methyltetrahydropteroyltri-L-glutamate → L-Methionine + Tetrahydropteroyltri-L-glutamate | chloroplast | 2.1.1.14 | ATBur_0_5G28500 | -
HSerK_h: H-Ser kinase | Adenosine 5-triphosphate + Homoserine → Adenosine 5-diphosphate + H+, proton + O-Phosphohomoserine | chloroplast | 2.7.1.39 | ATBur_0_2G17160 | -
R11100 | Dehydroalanine → 2-Iminopropanoate | chloroplast | 4.1.99.1, 4.1.99.2, 4.3.1.17, 4.3.3.8 | - | -
R11099: 2-iminopropanoate aminohydrolase | H2O, water + 2-Iminopropanoate → Ammonia + Pyruvate | chloroplast | 3.5.99.10, 4.1.99.1, 4.1.99.2, 4.3.1.17 | - | -

Genes: ATBur_0_5G28500, ATBur_0_2G17160